Cardiolipin Biosynthesis CL(18:1(9Z)/18:0/18:0/20:2(11Z,14Z)) (SMP0214451)

Organism: Homo sapiens
Category: Metabolite Pathway / Metabolic

Summary
Cardiolipin (CL) is an important component of the inner mitochondrial membrane where it constitutes about 20% of the total lipid composition. It is essential for the optimal function of numerous enzymes that are involved in mitochondrial energy metabolism (Wikipedia). Cardiolipin biosynthesis occurs mainly in the mitochondria, but there also exists an alternative synthesis route for CDP-diacylglycerol that takes place in the endoplasmic reticulum. This second route may supplement this pathway. All membrane-localized enzymes are coloured dark green in the image. First, dihydroxyacetone phosphate (or glycerone phosphate) from glycolysis is used by the cytosolic enzyme glycerol-3-phosphate dehydrogenase [NAD(+)] to synthesize sn-glycerol 3-phosphate. Second, the mitochondrial outer membrane enzyme glycerol-3-phosphate acyltransferase esterifies an acyl-group to the sn-1 position of sn-glycerol 3-phosphate to form 1-acyl-sn-glycerol 3-phosphate (lysophosphatidic acid or LPA). Third, the enzyme 1-acyl-sn-glycerol-3-phosphate acyltransferase converts LPA into phosphatidic acid (PA or 1,2-diacyl-sn-glycerol 3-phosphate) by esterifying an acyl-group to the sn-2 position of the glycerol backbone. PA is then transferred to the inner mitochondrial membrane to continue cardiolipin synthesis. Fourth, magnesium-dependent phosphatidate cytidylyltransferase catalyzes the conversion of PA into CDP-diacylglycerol. Fifth, CDP-diacylglycerol--glycerol-3-phosphate 3-phosphatidyltransferase synthesizes phosphatidylglycerophosphate (PGP). Sixth, phosphatidylglycerophosphatase and protein-tyrosine phosphatase dephosphorylates PGP to form phosphatidylglycerol (PG). Last, cardiolipin synthase catalyzes the synthesis of cardiolipin by transferring a phosphatidyl group from a second CDP-diacylglycerol to PG. It requires a divalent metal cation cofactor.

Reactions among these elements
1. Dihydroxyacetone phosphate + NADH => Glycerol 3-phosphate + NAD; catalysed by Glycerol-3-phosphate dehydrogenase [NAD(+)], cytoplasmic (GPD1)
2. Oleoyl-CoA + Glycerol 3-phosphate => Coenzyme A + LysoPA(18:1(9Z)/0:0); catalysed by Glycerol-3-phosphate acyltransferase (GPAM), glycerol-3-phosphate acyltransferase
3. LysoPA(18:1(9Z)/0:0) + Stearoyl-CoA => PA(18:1(9Z)/18:0) + Coenzyme A; catalysed by 1-Acyl-sn-glycerol-3-phosphate acyltransferase epsilon (AGPAT5)
4. Cytidine triphosphate + PA(18:1(9Z)/18:0) => Pyrophosphate + CDP-DG(18:1(9Z)/18:0); catalysed by Phosphatidate cytidylyltransferase 2 (CDS2)
5. CDP-DG(18:1(9Z)/18:0) + Glycerol 3-phosphate => PGP(18:1(9Z)/18:0) + Cytidine monophosphate; catalysed by CDP-diacylglycerol--glycerol-3-phosphate 3-phosphatidyltransferase, mitochondrial (PGS1)

Proteins
Glycerol-3-phosphate dehydrogenase [NAD(+)], cytoplasmic (GPD1, P21695); 1-Acyl-sn-glycerol-3-phosphate acyltransferase epsilon (AGPAT5, Q9NUQ2); Phosphatidate cytidylyltransferase 2 (CDS2, O95674); CDP-diacylglycerol--glycerol-3-phosphate 3-phosphatidyltransferase, mitochondrial (PGS1, Q32NB8); Phosphatidylglycerophosphatase and protein-tyrosine phosphatase 1 (PTPMT1, Q8WUK0); Cardiolipin synthase (CRLS1, Q9UJA2); Glycerol-3-phosphate acyltransferase

Genes in the diagram
GPAM

Metabolites
CDP-DG(18:1(9Z)/18:0); Coenzyme A; Cytidine monophosphate; Cytidine triphosphate; Dihydroxyacetone phosphate; Glycerol 3-phosphate; Hydrogen Ion; LysoPA(18:1(9Z)/0:0); NAD; NADH; Oleoyl-CoA; PA(18:1(9Z)/18:0); PG(16:0/16:0); PGP(18:1(9Z)/18:0); Phosphate; Pyrophosphate; Stearoyl-CoA; Water

References
PMID 16678169, PMID 21173190, PMID 22409430, PMID 18238778, PMID 24549054, PMID 7772607, PMID 14702039, PMID 17974005